ecYeast9-basic (HanhanXioyoge/ECOMAP): Transport (part 6 of 9)
Organism: Saccharomyces cerevisiae S288C
1608 reactions and 286 genes.
The model file names no subsystems; reactions are grouped by the subsystem or pathway that their identifiers have in BiGG, VMH, KEGG or MetaCyc, so a group may be only a fragment of its pathway.

933. phosphatidate (1-16:0, 2-18:1) transport, lipid particle-ER membrane (r_3755)
   phosphatidate (1-16:0, 2-18:1) [lipid particle] <-> phosphatidate (1-16:0, 2-18:1) [endoplasmic reticulum membrane]

934. phosphatidate (1-16:0, 2-18:1) transport, ER membrane-mitochondrial membrane (r_3763)
   phosphatidate (1-16:0, 2-18:1) [endoplasmic reticulum membrane] <-> phosphatidate (1-16:0, 2-18:1) [mitochondrial membrane]

935. phosphatidate (1-16:0, 2-18:1) transport, ER membrane-Golgi membrane (r_3801)
   phosphatidate (1-16:0, 2-18:1) [endoplasmic reticulum membrane] <-> phosphatidate (1-16:0, 2-18:1) [Golgi membrane]

936. phosphatidate (1-16:0, 2-18:1) transport, ER membrane-vacuolar membrane (r_3833)
   phosphatidate (1-16:0, 2-18:1) [endoplasmic reticulum membrane] <-> phosphatidate (1-16:0, 2-18:1) [vacuolar membrane]

937. phosphatidate (1-16:0, 2-18:1) transport, cell envelope-ER membrane (r_3907)
   phosphatidate (1-16:0, 2-18:1) [cell envelope] <-> phosphatidate (1-16:0, 2-18:1) [endoplasmic reticulum membrane]

938. phosphatidate (1-16:0, 2-18:1) [endoplasmic reticulum membrane] SLIME rxn (r_4081)
   phosphatidate (1-16:0, 2-18:1) [endoplasmic reticulum membrane] -> 0.67494 phosphatidate backbone [endoplasmic reticulum membrane] + 0.256429 C16:0 chain [cytoplasm] + 0.282467 C18:1 chain [cytoplasm]

939. phosphatidate transport (r_4057)
   phosphatidate backbone [endoplasmic reticulum membrane] -> phosphatidate backbone [cytoplasm]

940. phosphatidate (1-16:1, 2-18:1) transport, lipid particle-ER membrane (r_3756)
   phosphatidate (1-16:1, 2-18:1) [lipid particle] <-> phosphatidate (1-16:1, 2-18:1) [endoplasmic reticulum membrane]

941. phosphatidate (1-16:1, 2-18:1) transport, ER membrane-mitochondrial membrane (r_3764)
   phosphatidate (1-16:1, 2-18:1) [endoplasmic reticulum membrane] <-> phosphatidate (1-16:1, 2-18:1) [mitochondrial membrane]

942. phosphatidate (1-16:1, 2-18:1) transport, ER membrane-Golgi membrane (r_3802)
   phosphatidate (1-16:1, 2-18:1) [endoplasmic reticulum membrane] <-> phosphatidate (1-16:1, 2-18:1) [Golgi membrane]

943. phosphatidate (1-16:1, 2-18:1) transport, ER membrane-vacuolar membrane (r_3834)
   phosphatidate (1-16:1, 2-18:1) [endoplasmic reticulum membrane] <-> phosphatidate (1-16:1, 2-18:1) [vacuolar membrane]

944. phosphatidate (1-16:1, 2-18:1) transport, cell envelope-ER membrane (r_3908)
   phosphatidate (1-16:1, 2-18:1) [cell envelope] <-> phosphatidate (1-16:1, 2-18:1) [endoplasmic reticulum membrane]

945. phosphatidate (1-16:1, 2-18:1) [endoplasmic reticulum membrane] SLIME rxn (r_4083)
   phosphatidate (1-16:1, 2-18:1) [endoplasmic reticulum membrane] -> 0.672924 phosphatidate backbone [endoplasmic reticulum membrane] + 0.254413 C16:1 chain [cytoplasm] + 0.282467 C18:1 chain [cytoplasm]

946. phosphatidate (1-18:0, 2-18:1) transport, lipid particle-ER membrane (r_3757)
   phosphatidate (1-18:0, 2-18:1) [lipid particle] <-> phosphatidate (1-18:0, 2-18:1) [endoplasmic reticulum membrane]

947. phosphatidate (1-18:0, 2-18:1) transport, ER membrane-Golgi membrane (r_3803)
   phosphatidate (1-18:0, 2-18:1) [endoplasmic reticulum membrane] <-> phosphatidate (1-18:0, 2-18:1) [Golgi membrane]

948. phosphatidate (1-18:0, 2-18:1) transport, ER membrane-vacuolar membrane (r_3835)
   phosphatidate (1-18:0, 2-18:1) [endoplasmic reticulum membrane] <-> phosphatidate (1-18:0, 2-18:1) [vacuolar membrane]

949. phosphatidate (1-18:0, 2-18:1) transport, cell envelope-ER membrane (r_3909)
   phosphatidate (1-18:0, 2-18:1) [cell envelope] <-> phosphatidate (1-18:0, 2-18:1) [endoplasmic reticulum membrane]

950. phosphatidate (1-18:0, 2-18:1) [endoplasmic reticulum membrane] SLIME rxn (r_4085)
   phosphatidate (1-18:0, 2-18:1) [endoplasmic reticulum membrane] -> 0.702993 phosphatidate backbone [endoplasmic reticulum membrane] + 0.284483 C18:0 chain [cytoplasm] + 0.282467 C18:1 chain [cytoplasm]

951. phosphatidate (1-18:1, 2-18:1) transport, lipid particle-ER membrane (r_3758)
   phosphatidate (1-18:1, 2-18:1) [lipid particle] <-> phosphatidate (1-18:1, 2-18:1) [endoplasmic reticulum membrane]

952. phosphatidate (1-18:1, 2-18:1) transport, ER membrane-Golgi membrane (r_3804)
   phosphatidate (1-18:1, 2-18:1) [endoplasmic reticulum membrane] <-> phosphatidate (1-18:1, 2-18:1) [Golgi membrane]

953. phosphatidate (1-18:1, 2-18:1) transport, ER membrane-vacuolar membrane (r_3836)
   phosphatidate (1-18:1, 2-18:1) [endoplasmic reticulum membrane] <-> phosphatidate (1-18:1, 2-18:1) [vacuolar membrane]

954. phosphatidate (1-18:1, 2-18:1) transport, cell envelope-ER membrane (r_3910)
   phosphatidate (1-18:1, 2-18:1) [cell envelope] <-> phosphatidate (1-18:1, 2-18:1) [endoplasmic reticulum membrane]

955. phosphatidate (1-18:1, 2-18:1) [endoplasmic reticulum membrane] SLIME rxn (r_4087)
   phosphatidate (1-18:1, 2-18:1) [endoplasmic reticulum membrane] -> 0.700978 phosphatidate backbone [endoplasmic reticulum membrane] + 0.564934 C18:1 chain [cytoplasm]

956. phosphatidyl-L-serine (1-16:0, 2-16:1) transport, ER membrane-mitochondrial membrane (r_3765)
   phosphatidyl-L-serine (1-16:0, 2-16:1) [endoplasmic reticulum membrane] <-> phosphatidyl-L-serine (1-16:0, 2-16:1) [mitochondrial membrane]

957. phosphatidyl-L-serine (1-16:1, 2-16:1) transport, ER membrane-mitochondrial membrane (r_3766)
   phosphatidyl-L-serine (1-16:1, 2-16:1) [endoplasmic reticulum membrane] <-> phosphatidyl-L-serine (1-16:1, 2-16:1) [mitochondrial membrane]

958. phosphatidyl-L-serine (1-18:0, 2-16:1) transport, ER membrane-mitochondrial membrane (r_3767)
   phosphatidyl-L-serine (1-18:0, 2-16:1) [endoplasmic reticulum membrane] <-> phosphatidyl-L-serine (1-18:0, 2-16:1) [mitochondrial membrane]

959. phosphatidyl-L-serine (1-18:1, 2-16:1) transport, ER membrane-mitochondrial membrane (r_3768)
   phosphatidyl-L-serine (1-18:1, 2-16:1) [endoplasmic reticulum membrane] <-> phosphatidyl-L-serine (1-18:1, 2-16:1) [mitochondrial membrane]

960. phosphatidyl-L-serine (1-16:0, 2-18:1) transport, ER membrane-mitochondrial membrane (r_3769)
   phosphatidyl-L-serine (1-16:0, 2-18:1) [endoplasmic reticulum membrane] <-> phosphatidyl-L-serine (1-16:0, 2-18:1) [mitochondrial membrane]

961. phosphatidyl-L-serine (1-16:1, 2-18:1) transport, ER membrane-mitochondrial membrane (r_3770)
   phosphatidyl-L-serine (1-16:1, 2-18:1) [endoplasmic reticulum membrane] <-> phosphatidyl-L-serine (1-16:1, 2-18:1) [mitochondrial membrane]

962. phosphatidyl-L-serine (1-18:0, 2-18:1) transport, ER membrane-mitochondrial membrane (r_3771)
   phosphatidyl-L-serine (1-18:0, 2-18:1) [endoplasmic reticulum membrane] <-> phosphatidyl-L-serine (1-18:0, 2-18:1) [mitochondrial membrane]

963. phosphatidyl-L-serine (1-18:1, 2-18:1) transport, ER membrane-mitochondrial membrane (r_3772)
   phosphatidyl-L-serine (1-18:1, 2-18:1) [endoplasmic reticulum membrane] <-> phosphatidyl-L-serine (1-18:1, 2-18:1) [mitochondrial membrane]

964. phosphatidylethanolamine (1-16:0, 2-16:1) transport, mitochondrial membrane-ER membrane (r_3773)
   phosphatidylethanolamine (1-16:0, 2-16:1) [mitochondrial membrane] <-> phosphatidylethanolamine (1-16:0, 2-16:1) [endoplasmic reticulum membrane]

965. phosphatidylethanolamine (1-16:0, 2-16:1) transport, ER membrane-lipid particle (r_3739)
   phosphatidylethanolamine (1-16:0, 2-16:1) [endoplasmic reticulum membrane] <-> phosphatidylethanolamine (1-16:0, 2-16:1) [lipid particle]

966. phosphatidylethanolamine (1-16:0, 2-16:1) transport, Golgi membrane-ER membrane (r_3821)
   phosphatidylethanolamine (1-16:0, 2-16:1) [Golgi membrane] <-> phosphatidylethanolamine (1-16:0, 2-16:1) [endoplasmic reticulum membrane]
   Genes: DRS2 [YAL026C]

967. phosphatidylethanolamine (1-16:0, 2-16:1) transport, vacuolar membrane-ER membrane (r_3853)
   phosphatidylethanolamine (1-16:0, 2-16:1) [vacuolar membrane] <-> phosphatidylethanolamine (1-16:0, 2-16:1) [endoplasmic reticulum membrane]

968. phosphatidylethanolamine (1-16:0, 2-16:1) transport, ER membrane-cell envelope (r_3885)
   phosphatidylethanolamine (1-16:0, 2-16:1) [endoplasmic reticulum membrane] <-> phosphatidylethanolamine (1-16:0, 2-16:1) [cell envelope]
   Genes: DRS2 [YAL026C]

969. phosphatidylethanolamine (1-16:0, 2-16:1) [endoplasmic reticulum membrane] SLIME rxn (r_3997)
   phosphatidylethanolamine (1-16:0, 2-16:1) [endoplasmic reticulum membrane] -> 0.689954 phosphatidylethanolamine backbone [endoplasmic reticulum membrane] + 0.256429 C16:0 chain [cytoplasm] + 0.254413 C16:1 chain [cytoplasm]

970. phosphatidylethanolamine transport, ER membrane-cytoplasm (r_4005)
   phosphatidylethanolamine backbone [endoplasmic reticulum membrane] <-> phosphatidylethanolamine backbone [cytoplasm]

971. phosphatidylethanolamine (1-16:1, 2-16:1) transport, mitochondrial membrane-ER membrane (r_3774)
   phosphatidylethanolamine (1-16:1, 2-16:1) [mitochondrial membrane] <-> phosphatidylethanolamine (1-16:1, 2-16:1) [endoplasmic reticulum membrane]

972. phosphatidylethanolamine (1-16:1, 2-16:1) transport, ER membrane-lipid particle (r_3740)
   phosphatidylethanolamine (1-16:1, 2-16:1) [endoplasmic reticulum membrane] <-> phosphatidylethanolamine (1-16:1, 2-16:1) [lipid particle]

973. phosphatidylethanolamine (1-16:1, 2-16:1) transport, Golgi membrane-ER membrane (r_3822)
   phosphatidylethanolamine (1-16:1, 2-16:1) [Golgi membrane] <-> phosphatidylethanolamine (1-16:1, 2-16:1) [endoplasmic reticulum membrane]
   Genes: DRS2 [YAL026C]

974. phosphatidylethanolamine (1-16:1, 2-16:1) transport, vacuolar membrane-ER membrane (r_3854)
   phosphatidylethanolamine (1-16:1, 2-16:1) [vacuolar membrane] <-> phosphatidylethanolamine (1-16:1, 2-16:1) [endoplasmic reticulum membrane]

975. phosphatidylethanolamine (1-16:1, 2-16:1) transport, ER membrane-cell envelope (r_3886)
   phosphatidylethanolamine (1-16:1, 2-16:1) [endoplasmic reticulum membrane] <-> phosphatidylethanolamine (1-16:1, 2-16:1) [cell envelope]
   Genes: DRS2 [YAL026C]

976. phosphatidylethanolamine (1-16:1, 2-16:1) [endoplasmic reticulum membrane] SLIME rxn (r_3998)
   phosphatidylethanolamine (1-16:1, 2-16:1) [endoplasmic reticulum membrane] -> 0.687939 phosphatidylethanolamine backbone [endoplasmic reticulum membrane] + 0.508826 C16:1 chain [cytoplasm]

977. phosphatidylethanolamine (1-18:0, 2-16:1) transport, mitochondrial membrane-ER membrane (r_3775)
   phosphatidylethanolamine (1-18:0, 2-16:1) [mitochondrial membrane] <-> phosphatidylethanolamine (1-18:0, 2-16:1) [endoplasmic reticulum membrane]

978. phosphatidylethanolamine (1-18:0, 2-16:1) transport, ER membrane-lipid particle (r_3741)
   phosphatidylethanolamine (1-18:0, 2-16:1) [endoplasmic reticulum membrane] <-> phosphatidylethanolamine (1-18:0, 2-16:1) [lipid particle]

979. phosphatidylethanolamine (1-18:0, 2-16:1) transport, Golgi membrane-ER membrane (r_3823)
   phosphatidylethanolamine (1-18:0, 2-16:1) [Golgi membrane] <-> phosphatidylethanolamine (1-18:0, 2-16:1) [endoplasmic reticulum membrane]
   Genes: DRS2 [YAL026C]

980. phosphatidylethanolamine (1-18:0, 2-16:1) transport, vacuolar membrane-ER membrane (r_3855)
   phosphatidylethanolamine (1-18:0, 2-16:1) [vacuolar membrane] <-> phosphatidylethanolamine (1-18:0, 2-16:1) [endoplasmic reticulum membrane]

981. phosphatidylethanolamine (1-18:0, 2-16:1) transport, ER membrane-cell envelope (r_3887)
   phosphatidylethanolamine (1-18:0, 2-16:1) [endoplasmic reticulum membrane] <-> phosphatidylethanolamine (1-18:0, 2-16:1) [cell envelope]
   Genes: DRS2 [YAL026C]

982. phosphatidylethanolamine (1-18:0, 2-16:1) [endoplasmic reticulum membrane] SLIME rxn (r_3999)
   phosphatidylethanolamine (1-18:0, 2-16:1) [endoplasmic reticulum membrane] -> 0.718008 phosphatidylethanolamine backbone [endoplasmic reticulum membrane] + 0.254413 C16:1 chain [cytoplasm] + 0.284483 C18:0 chain [cytoplasm]

983. phosphatidylethanolamine (1-18:1, 2-16:1) transport, mitochondrial membrane-ER membrane (r_3776)
   phosphatidylethanolamine (1-18:1, 2-16:1) [mitochondrial membrane] <-> phosphatidylethanolamine (1-18:1, 2-16:1) [endoplasmic reticulum membrane]

984. phosphatidylethanolamine (1-18:1, 2-16:1) transport, ER membrane-lipid particle (r_3742)
   phosphatidylethanolamine (1-18:1, 2-16:1) [endoplasmic reticulum membrane] <-> phosphatidylethanolamine (1-18:1, 2-16:1) [lipid particle]

985. phosphatidylethanolamine (1-18:1, 2-16:1) transport, Golgi membrane-ER membrane (r_3824)
   phosphatidylethanolamine (1-18:1, 2-16:1) [Golgi membrane] <-> phosphatidylethanolamine (1-18:1, 2-16:1) [endoplasmic reticulum membrane]
   Genes: DRS2 [YAL026C]

986. phosphatidylethanolamine (1-18:1, 2-16:1) transport, vacuolar membrane-ER membrane (r_3856)
   phosphatidylethanolamine (1-18:1, 2-16:1) [vacuolar membrane] <-> phosphatidylethanolamine (1-18:1, 2-16:1) [endoplasmic reticulum membrane]

987. phosphatidylethanolamine (1-18:1, 2-16:1) transport, ER membrane-cell envelope (r_3888)
   phosphatidylethanolamine (1-18:1, 2-16:1) [endoplasmic reticulum membrane] <-> phosphatidylethanolamine (1-18:1, 2-16:1) [cell envelope]
   Genes: DRS2 [YAL026C]

988. phosphatidylethanolamine (1-18:1, 2-16:1) [endoplasmic reticulum membrane] SLIME rxn (r_4000)
   phosphatidylethanolamine (1-18:1, 2-16:1) [endoplasmic reticulum membrane] -> 0.715992 phosphatidylethanolamine backbone [endoplasmic reticulum membrane] + 0.254413 C16:1 chain [cytoplasm] + 0.282467 C18:1 chain [cytoplasm]

989. phosphatidylethanolamine (1-16:0, 2-18:1) transport, mitochondrial membrane-ER membrane (r_3777)
   phosphatidylethanolamine (1-16:0, 2-18:1) [mitochondrial membrane] <-> phosphatidylethanolamine (1-16:0, 2-18:1) [endoplasmic reticulum membrane]

990. phosphatidylethanolamine (1-16:0, 2-18:1) transport, ER membrane-lipid particle (r_3743)
   phosphatidylethanolamine (1-16:0, 2-18:1) [endoplasmic reticulum membrane] <-> phosphatidylethanolamine (1-16:0, 2-18:1) [lipid particle]

991. phosphatidylethanolamine (1-16:0, 2-18:1) transport, Golgi membrane-ER membrane (r_3825)
   phosphatidylethanolamine (1-16:0, 2-18:1) [Golgi membrane] <-> phosphatidylethanolamine (1-16:0, 2-18:1) [endoplasmic reticulum membrane]
   Genes: DRS2 [YAL026C]

992. phosphatidylethanolamine (1-16:0, 2-18:1) transport, vacuolar membrane-ER membrane (r_3857)
   phosphatidylethanolamine (1-16:0, 2-18:1) [vacuolar membrane] <-> phosphatidylethanolamine (1-16:0, 2-18:1) [endoplasmic reticulum membrane]

993. phosphatidylethanolamine (1-16:0, 2-18:1) transport, ER membrane-cell envelope (r_3889)
   phosphatidylethanolamine (1-16:0, 2-18:1) [endoplasmic reticulum membrane] <-> phosphatidylethanolamine (1-16:0, 2-18:1) [cell envelope]
   Genes: DRS2 [YAL026C]

994. phosphatidylethanolamine (1-16:0, 2-18:1) [endoplasmic reticulum membrane] SLIME rxn (r_4001)
   phosphatidylethanolamine (1-16:0, 2-18:1) [endoplasmic reticulum membrane] -> 0.718008 phosphatidylethanolamine backbone [endoplasmic reticulum membrane] + 0.256429 C16:0 chain [cytoplasm] + 0.282467 C18:1 chain [cytoplasm]

995. phosphatidylethanolamine (1-16:1, 2-18:1) transport, mitochondrial membrane-ER membrane (r_3778)
   phosphatidylethanolamine (1-16:1, 2-18:1) [mitochondrial membrane] <-> phosphatidylethanolamine (1-16:1, 2-18:1) [endoplasmic reticulum membrane]

996. phosphatidylethanolamine (1-16:1, 2-18:1) transport, ER membrane-lipid particle (r_3744)
   phosphatidylethanolamine (1-16:1, 2-18:1) [endoplasmic reticulum membrane] <-> phosphatidylethanolamine (1-16:1, 2-18:1) [lipid particle]

997. phosphatidylethanolamine (1-16:1, 2-18:1) transport, Golgi membrane-ER membrane (r_3826)
   phosphatidylethanolamine (1-16:1, 2-18:1) [Golgi membrane] <-> phosphatidylethanolamine (1-16:1, 2-18:1) [endoplasmic reticulum membrane]
   Genes: DRS2 [YAL026C]

998. phosphatidylethanolamine (1-16:1, 2-18:1) transport, vacuolar membrane-ER membrane (r_3858)
   phosphatidylethanolamine (1-16:1, 2-18:1) [vacuolar membrane] <-> phosphatidylethanolamine (1-16:1, 2-18:1) [endoplasmic reticulum membrane]

999. phosphatidylethanolamine (1-16:1, 2-18:1) transport, ER membrane-cell envelope (r_3890)
   phosphatidylethanolamine (1-16:1, 2-18:1) [endoplasmic reticulum membrane] <-> phosphatidylethanolamine (1-16:1, 2-18:1) [cell envelope]
   Genes: DRS2 [YAL026C]

1000. phosphatidylethanolamine (1-16:1, 2-18:1) [endoplasmic reticulum membrane] SLIME rxn (r_4002)
   phosphatidylethanolamine (1-16:1, 2-18:1) [endoplasmic reticulum membrane] -> 0.715992 phosphatidylethanolamine backbone [endoplasmic reticulum membrane] + 0.254413 C16:1 chain [cytoplasm] + 0.282467 C18:1 chain [cytoplasm]

1001. phosphatidylethanolamine (1-18:0, 2-18:1) transport, mitochondrial membrane-ER membrane (r_3779)
   phosphatidylethanolamine (1-18:0, 2-18:1) [mitochondrial membrane] <-> phosphatidylethanolamine (1-18:0, 2-18:1) [endoplasmic reticulum membrane]

1002. phosphatidylethanolamine (1-18:0, 2-18:1) transport, ER membrane-lipid particle (r_3745)
   phosphatidylethanolamine (1-18:0, 2-18:1) [endoplasmic reticulum membrane] <-> phosphatidylethanolamine (1-18:0, 2-18:1) [lipid particle]

1003. phosphatidylethanolamine (1-18:0, 2-18:1) transport, Golgi membrane-ER membrane (r_3827)
   phosphatidylethanolamine (1-18:0, 2-18:1) [Golgi membrane] <-> phosphatidylethanolamine (1-18:0, 2-18:1) [endoplasmic reticulum membrane]
   Genes: DRS2 [YAL026C]

1004. phosphatidylethanolamine (1-18:0, 2-18:1) transport, vacuolar membrane-ER membrane (r_3859)
   phosphatidylethanolamine (1-18:0, 2-18:1) [vacuolar membrane] <-> phosphatidylethanolamine (1-18:0, 2-18:1) [endoplasmic reticulum membrane]

1005. phosphatidylethanolamine (1-18:0, 2-18:1) transport, ER membrane-cell envelope (r_3891)
   phosphatidylethanolamine (1-18:0, 2-18:1) [endoplasmic reticulum membrane] <-> phosphatidylethanolamine (1-18:0, 2-18:1) [cell envelope]
   Genes: DRS2 [YAL026C]

1006. phosphatidylethanolamine (1-18:0, 2-18:1) [endoplasmic reticulum membrane] SLIME rxn (r_4003)
   phosphatidylethanolamine (1-18:0, 2-18:1) [endoplasmic reticulum membrane] -> 0.746062 phosphatidylethanolamine backbone [endoplasmic reticulum membrane] + 0.284483 C18:0 chain [cytoplasm] + 0.282467 C18:1 chain [cytoplasm]

1007. phosphatidylethanolamine (1-18:1, 2-18:1) transport, mitochondrial membrane-ER membrane (r_3780)
   phosphatidylethanolamine (1-18:1, 2-18:1) [mitochondrial membrane] <-> phosphatidylethanolamine (1-18:1, 2-18:1) [endoplasmic reticulum membrane]

1008. phosphatidylethanolamine (1-18:1, 2-18:1) transport, ER membrane-lipid particle (r_3746)
   phosphatidylethanolamine (1-18:1, 2-18:1) [endoplasmic reticulum membrane] <-> phosphatidylethanolamine (1-18:1, 2-18:1) [lipid particle]

1009. phosphatidylethanolamine (1-18:1, 2-18:1) transport, Golgi membrane-ER membrane (r_3828)
   phosphatidylethanolamine (1-18:1, 2-18:1) [Golgi membrane] <-> phosphatidylethanolamine (1-18:1, 2-18:1) [endoplasmic reticulum membrane]
   Genes: DRS2 [YAL026C]

1010. phosphatidylethanolamine (1-18:1, 2-18:1) transport, vacuolar membrane-ER membrane (r_3860)
   phosphatidylethanolamine (1-18:1, 2-18:1) [vacuolar membrane] <-> phosphatidylethanolamine (1-18:1, 2-18:1) [endoplasmic reticulum membrane]

1011. phosphatidylethanolamine (1-18:1, 2-18:1) transport, ER membrane-cell envelope (r_3892)
   phosphatidylethanolamine (1-18:1, 2-18:1) [endoplasmic reticulum membrane] <-> phosphatidylethanolamine (1-18:1, 2-18:1) [cell envelope]
   Genes: DRS2 [YAL026C]

1012. phosphatidylethanolamine (1-18:1, 2-18:1) [endoplasmic reticulum membrane] SLIME rxn (r_4004)
   phosphatidylethanolamine (1-18:1, 2-18:1) [endoplasmic reticulum membrane] -> 0.744046 phosphatidylethanolamine backbone [endoplasmic reticulum membrane] + 0.564934 C18:1 chain [cytoplasm]

1013. phosphatidylcholine (1-16:0, 2-16:1) transport, ER membrane-mitochondrial membrane (r_3781)
   phosphatidylcholine (1-16:0, 2-16:1) [endoplasmic reticulum membrane] <-> phosphatidylcholine (1-16:0, 2-16:1) [mitochondrial membrane]

1014. phosphatidylcholine (1-16:1, 2-16:1) transport, ER membrane-mitochondrial membrane (r_3782)
   phosphatidylcholine (1-16:1, 2-16:1) [endoplasmic reticulum membrane] <-> phosphatidylcholine (1-16:1, 2-16:1) [mitochondrial membrane]

1015. phosphatidylcholine (1-18:0, 2-16:1) transport, ER membrane-mitochondrial membrane (r_3783)
   phosphatidylcholine (1-18:0, 2-16:1) [endoplasmic reticulum membrane] <-> phosphatidylcholine (1-18:0, 2-16:1) [mitochondrial membrane]

1016. phosphatidylcholine (1-18:1, 2-16:1) transport, ER membrane-mitochondrial membrane (r_3784)
   phosphatidylcholine (1-18:1, 2-16:1) [endoplasmic reticulum membrane] <-> phosphatidylcholine (1-18:1, 2-16:1) [mitochondrial membrane]

1017. phosphatidylcholine (1-16:0, 2-18:1) transport, ER membrane-mitochondrial membrane (r_3785)
   phosphatidylcholine (1-16:0, 2-18:1) [endoplasmic reticulum membrane] <-> phosphatidylcholine (1-16:0, 2-18:1) [mitochondrial membrane]

1018. phosphatidylcholine (1-16:1, 2-18:1) transport, ER membrane-mitochondrial membrane (r_3786)
   phosphatidylcholine (1-16:1, 2-18:1) [endoplasmic reticulum membrane] <-> phosphatidylcholine (1-16:1, 2-18:1) [mitochondrial membrane]

1019. phosphatidylcholine (1-18:0, 2-18:1) transport, ER membrane-mitochondrial membrane (r_3787)
   phosphatidylcholine (1-18:0, 2-18:1) [endoplasmic reticulum membrane] <-> phosphatidylcholine (1-18:0, 2-18:1) [mitochondrial membrane]

1020. phosphatidylcholine (1-18:1, 2-18:1) transport, ER membrane-mitochondrial membrane (r_3788)
   phosphatidylcholine (1-18:1, 2-18:1) [endoplasmic reticulum membrane] <-> phosphatidylcholine (1-18:1, 2-18:1) [mitochondrial membrane]

1021. phosphatidyl-L-serine (1-16:0, 2-16:1) transport, ER membrane-Golgi membrane (r_3813)
   phosphatidyl-L-serine (1-16:0, 2-16:1) [endoplasmic reticulum membrane] <-> phosphatidyl-L-serine (1-16:0, 2-16:1) [Golgi membrane]
   Genes: NEO1 [YIL048W] or DNF3 [YMR162C]

1022. phosphatidyl-L-serine (1-16:1, 2-16:1) transport, ER membrane-Golgi membrane (r_3814)
   phosphatidyl-L-serine (1-16:1, 2-16:1) [endoplasmic reticulum membrane] <-> phosphatidyl-L-serine (1-16:1, 2-16:1) [Golgi membrane]
   Genes: NEO1 [YIL048W] or DNF3 [YMR162C]

1023. phosphatidyl-L-serine (1-18:0, 2-16:1) transport, ER membrane-Golgi membrane (r_3815)
   phosphatidyl-L-serine (1-18:0, 2-16:1) [endoplasmic reticulum membrane] <-> phosphatidyl-L-serine (1-18:0, 2-16:1) [Golgi membrane]
   Genes: NEO1 [YIL048W] or DNF3 [YMR162C]

1024. phosphatidyl-L-serine (1-18:1, 2-16:1) transport, ER membrane-Golgi membrane (r_3816)
   phosphatidyl-L-serine (1-18:1, 2-16:1) [endoplasmic reticulum membrane] <-> phosphatidyl-L-serine (1-18:1, 2-16:1) [Golgi membrane]
   Genes: NEO1 [YIL048W] or DNF3 [YMR162C]

1025. phosphatidyl-L-serine (1-16:0, 2-18:1) transport, ER membrane-Golgi membrane (r_3817)
   phosphatidyl-L-serine (1-16:0, 2-18:1) [endoplasmic reticulum membrane] <-> phosphatidyl-L-serine (1-16:0, 2-18:1) [Golgi membrane]
   Genes: NEO1 [YIL048W] or DNF3 [YMR162C]

1026. phosphatidyl-L-serine (1-16:1, 2-18:1) transport, ER membrane-Golgi membrane (r_3818)
   phosphatidyl-L-serine (1-16:1, 2-18:1) [endoplasmic reticulum membrane] <-> phosphatidyl-L-serine (1-16:1, 2-18:1) [Golgi membrane]
   Genes: NEO1 [YIL048W] or DNF3 [YMR162C]

1027. phosphatidyl-L-serine (1-18:0, 2-18:1) transport, ER membrane-Golgi membrane (r_3819)
   phosphatidyl-L-serine (1-18:0, 2-18:1) [endoplasmic reticulum membrane] <-> phosphatidyl-L-serine (1-18:0, 2-18:1) [Golgi membrane]
   Genes: NEO1 [YIL048W] or DNF3 [YMR162C]

1028. phosphatidyl-L-serine (1-18:1, 2-18:1) transport, ER membrane-Golgi membrane (r_3820)
   phosphatidyl-L-serine (1-18:1, 2-18:1) [endoplasmic reticulum membrane] <-> phosphatidyl-L-serine (1-18:1, 2-18:1) [Golgi membrane]
   Genes: NEO1 [YIL048W] or DNF3 [YMR162C]

1029. phosphatidyl-L-serine (1-16:0, 2-16:1) transport, ER membrane-vacuolar membrane (r_3845)
   phosphatidyl-L-serine (1-16:0, 2-16:1) [endoplasmic reticulum membrane] <-> phosphatidyl-L-serine (1-16:0, 2-16:1) [vacuolar membrane]

1030. phosphatidyl-L-serine (1-16:1, 2-16:1) transport, ER membrane-vacuolar membrane (r_3846)
   phosphatidyl-L-serine (1-16:1, 2-16:1) [endoplasmic reticulum membrane] <-> phosphatidyl-L-serine (1-16:1, 2-16:1) [vacuolar membrane]

1031. phosphatidyl-L-serine (1-18:0, 2-16:1) transport, ER membrane-vacuolar membrane (r_3847)
   phosphatidyl-L-serine (1-18:0, 2-16:1) [endoplasmic reticulum membrane] <-> phosphatidyl-L-serine (1-18:0, 2-16:1) [vacuolar membrane]

1032. phosphatidyl-L-serine (1-18:1, 2-16:1) transport, ER membrane-vacuolar membrane (r_3848)
   phosphatidyl-L-serine (1-18:1, 2-16:1) [endoplasmic reticulum membrane] <-> phosphatidyl-L-serine (1-18:1, 2-16:1) [vacuolar membrane]

1033. phosphatidyl-L-serine (1-16:0, 2-18:1) transport, ER membrane-vacuolar membrane (r_3849)
   phosphatidyl-L-serine (1-16:0, 2-18:1) [endoplasmic reticulum membrane] <-> phosphatidyl-L-serine (1-16:0, 2-18:1) [vacuolar membrane]

1034. phosphatidyl-L-serine (1-16:1, 2-18:1) transport, ER membrane-vacuolar membrane (r_3850)
   phosphatidyl-L-serine (1-16:1, 2-18:1) [endoplasmic reticulum membrane] <-> phosphatidyl-L-serine (1-16:1, 2-18:1) [vacuolar membrane]

1035. phosphatidyl-L-serine (1-18:0, 2-18:1) transport, ER membrane-vacuolar membrane (r_3851)
   phosphatidyl-L-serine (1-18:0, 2-18:1) [endoplasmic reticulum membrane] <-> phosphatidyl-L-serine (1-18:0, 2-18:1) [vacuolar membrane]

1036. phosphatidyl-L-serine (1-18:1, 2-18:1) transport, ER membrane-vacuolar membrane (r_3852)
   phosphatidyl-L-serine (1-18:1, 2-18:1) [endoplasmic reticulum membrane] <-> phosphatidyl-L-serine (1-18:1, 2-18:1) [vacuolar membrane]

1037. 1-phosphatidyl-1D-myo-inositol 3-phosphate (1-16:0, 2-16:1) transport, vacuolar membrane-ER membrane (r_3861)
   1-phosphatidyl-1D-myo-inositol 3-phosphate (1-16:0, 2-16:1) [vacuolar membrane] <-> 1-phosphatidyl-1D-myo-inositol 3-phosphate (1-16:0, 2-16:1) [endoplasmic reticulum membrane]

1038. 1-phosphatidyl-1D-myo-inositol 3-phosphate (1-16:1, 2-16:1) transport, vacuolar membrane-ER membrane (r_3862)
   1-phosphatidyl-1D-myo-inositol 3-phosphate (1-16:1, 2-16:1) [vacuolar membrane] <-> 1-phosphatidyl-1D-myo-inositol 3-phosphate (1-16:1, 2-16:1) [endoplasmic reticulum membrane]

1039. 1-phosphatidyl-1D-myo-inositol 3-phosphate (1-18:0, 2-16:1) transport, vacuolar membrane-ER membrane (r_3863)
   1-phosphatidyl-1D-myo-inositol 3-phosphate (1-18:0, 2-16:1) [vacuolar membrane] <-> 1-phosphatidyl-1D-myo-inositol 3-phosphate (1-18:0, 2-16:1) [endoplasmic reticulum membrane]

1040. 1-phosphatidyl-1D-myo-inositol 3-phosphate (1-18:1, 2-16:1) transport, vacuolar membrane-ER membrane (r_3864)
   1-phosphatidyl-1D-myo-inositol 3-phosphate (1-18:1, 2-16:1) [vacuolar membrane] <-> 1-phosphatidyl-1D-myo-inositol 3-phosphate (1-18:1, 2-16:1) [endoplasmic reticulum membrane]

1041. 1-phosphatidyl-1D-myo-inositol 3-phosphate (1-16:0, 2-18:1) transport, vacuolar membrane-ER membrane (r_3865)
   1-phosphatidyl-1D-myo-inositol 3-phosphate (1-16:0, 2-18:1) [vacuolar membrane] <-> 1-phosphatidyl-1D-myo-inositol 3-phosphate (1-16:0, 2-18:1) [endoplasmic reticulum membrane]

1042. 1-phosphatidyl-1D-myo-inositol 3-phosphate (1-16:1, 2-18:1) transport, vacuolar membrane-ER membrane (r_3866)
   1-phosphatidyl-1D-myo-inositol 3-phosphate (1-16:1, 2-18:1) [vacuolar membrane] <-> 1-phosphatidyl-1D-myo-inositol 3-phosphate (1-16:1, 2-18:1) [endoplasmic reticulum membrane]

1043. 1-phosphatidyl-1D-myo-inositol 3-phosphate (1-18:0, 2-18:1) transport, vacuolar membrane-ER membrane (r_3867)
   1-phosphatidyl-1D-myo-inositol 3-phosphate (1-18:0, 2-18:1) [vacuolar membrane] <-> 1-phosphatidyl-1D-myo-inositol 3-phosphate (1-18:0, 2-18:1) [endoplasmic reticulum membrane]

1044. 1-phosphatidyl-1D-myo-inositol 3-phosphate (1-18:1, 2-18:1) transport, vacuolar membrane-ER membrane (r_3868)
   1-phosphatidyl-1D-myo-inositol 3-phosphate (1-18:1, 2-18:1) [vacuolar membrane] <-> 1-phosphatidyl-1D-myo-inositol 3-phosphate (1-18:1, 2-18:1) [endoplasmic reticulum membrane]

1045. phosphatidylcholine (1-16:0, 2-16:1) transport, ER membrane-cell envelope (r_3877)
   phosphatidylcholine (1-16:0, 2-16:1) [endoplasmic reticulum membrane] <-> phosphatidylcholine (1-16:0, 2-16:1) [cell envelope]

1046. phosphatidylcholine (1-16:1, 2-16:1) transport, ER membrane-cell envelope (r_3878)
   phosphatidylcholine (1-16:1, 2-16:1) [endoplasmic reticulum membrane] <-> phosphatidylcholine (1-16:1, 2-16:1) [cell envelope]

1047. phosphatidylcholine (1-18:0, 2-16:1) transport, ER membrane-cell envelope (r_3879)
   phosphatidylcholine (1-18:0, 2-16:1) [endoplasmic reticulum membrane] <-> phosphatidylcholine (1-18:0, 2-16:1) [cell envelope]

1048. phosphatidylcholine (1-18:1, 2-16:1) transport, ER membrane-cell envelope (r_3880)
   phosphatidylcholine (1-18:1, 2-16:1) [endoplasmic reticulum membrane] <-> phosphatidylcholine (1-18:1, 2-16:1) [cell envelope]

1049. phosphatidylcholine (1-16:0, 2-18:1) transport, ER membrane-cell envelope (r_3881)
   phosphatidylcholine (1-16:0, 2-18:1) [endoplasmic reticulum membrane] <-> phosphatidylcholine (1-16:0, 2-18:1) [cell envelope]

1050. phosphatidylcholine (1-16:1, 2-18:1) transport, ER membrane-cell envelope (r_3882)
   phosphatidylcholine (1-16:1, 2-18:1) [endoplasmic reticulum membrane] <-> phosphatidylcholine (1-16:1, 2-18:1) [cell envelope]

1051. phosphatidylcholine (1-18:0, 2-18:1) transport, ER membrane-cell envelope (r_3883)
   phosphatidylcholine (1-18:0, 2-18:1) [endoplasmic reticulum membrane] <-> phosphatidylcholine (1-18:0, 2-18:1) [cell envelope]

1052. phosphatidylcholine (1-18:1, 2-18:1) transport, ER membrane-cell envelope (r_3884)
   phosphatidylcholine (1-18:1, 2-18:1) [endoplasmic reticulum membrane] <-> phosphatidylcholine (1-18:1, 2-18:1) [cell envelope]

1053. phosphatidyl-L-serine (1-16:0, 2-16:1) transport, ER membrane-cell envelope (r_3893)
   phosphatidyl-L-serine (1-16:0, 2-16:1) [endoplasmic reticulum membrane] <-> phosphatidyl-L-serine (1-16:0, 2-16:1) [cell envelope]
   Genes: NEO1 [YIL048W]

1054. phosphatidyl-L-serine (1-16:1, 2-16:1) transport, ER membrane-cell envelope (r_3894)
   phosphatidyl-L-serine (1-16:1, 2-16:1) [endoplasmic reticulum membrane] <-> phosphatidyl-L-serine (1-16:1, 2-16:1) [cell envelope]
   Genes: NEO1 [YIL048W]

1055. phosphatidyl-L-serine (1-18:0, 2-16:1) transport, ER membrane-cell envelope (r_3895)
   phosphatidyl-L-serine (1-18:0, 2-16:1) [endoplasmic reticulum membrane] <-> phosphatidyl-L-serine (1-18:0, 2-16:1) [cell envelope]
   Genes: NEO1 [YIL048W]

1056. phosphatidyl-L-serine (1-18:1, 2-16:1) transport, ER membrane-cell envelope (r_3896)
   phosphatidyl-L-serine (1-18:1, 2-16:1) [endoplasmic reticulum membrane] <-> phosphatidyl-L-serine (1-18:1, 2-16:1) [cell envelope]
   Genes: NEO1 [YIL048W]

1057. phosphatidyl-L-serine (1-16:0, 2-18:1) transport, ER membrane-cell envelope (r_3897)
   phosphatidyl-L-serine (1-16:0, 2-18:1) [endoplasmic reticulum membrane] <-> phosphatidyl-L-serine (1-16:0, 2-18:1) [cell envelope]
   Genes: NEO1 [YIL048W]

1058. phosphatidyl-L-serine (1-16:1, 2-18:1) transport, ER membrane-cell envelope (r_3898)
   phosphatidyl-L-serine (1-16:1, 2-18:1) [endoplasmic reticulum membrane] <-> phosphatidyl-L-serine (1-16:1, 2-18:1) [cell envelope]
   Genes: NEO1 [YIL048W]

1059. phosphatidyl-L-serine (1-18:0, 2-18:1) transport, ER membrane-cell envelope (r_3899)
   phosphatidyl-L-serine (1-18:0, 2-18:1) [endoplasmic reticulum membrane] <-> phosphatidyl-L-serine (1-18:0, 2-18:1) [cell envelope]
   Genes: NEO1 [YIL048W]

1060. phosphatidyl-L-serine (1-18:1, 2-18:1) transport, ER membrane-cell envelope (r_3900)
   phosphatidyl-L-serine (1-18:1, 2-18:1) [endoplasmic reticulum membrane] <-> phosphatidyl-L-serine (1-18:1, 2-18:1) [cell envelope]
   Genes: NEO1 [YIL048W]

1061. lignoceric acid transport, cell envelope-ER membrane (r_3901)
   lignoceric acid [cell envelope] <-> lignoceric acid [endoplasmic reticulum membrane]

1062. lignoceric acid transport, ER membrane-lipid particle (r_3683)
   lignoceric acid [endoplasmic reticulum membrane] <-> lignoceric acid [lipid particle]

1063. lignoceric acid transport, ER membrane-ER (r_3937)
   lignoceric acid [endoplasmic reticulum membrane] <-> lignoceric acid [endoplasmic reticulum]

1064. cerotic acid transport, cell envelope-ER membrane (r_3902)
   cerotic acid [cell envelope] <-> cerotic acid [endoplasmic reticulum membrane]

1065. cerotic acid transport, ER membrane-lipid particle (r_3684)
   cerotic acid [endoplasmic reticulum membrane] <-> cerotic acid [lipid particle]

1066. cerotic acid transport, ER membrane-ER (r_3938)
   cerotic acid [endoplasmic reticulum membrane] <-> cerotic acid [endoplasmic reticulum]

1067. phosphatidate (1-16:0, 2-16:1) transport, cell envelope-ER membrane (r_3903)
   phosphatidate (1-16:0, 2-16:1) [cell envelope] <-> phosphatidate (1-16:0, 2-16:1) [endoplasmic reticulum membrane]

1068. phosphatidate (1-16:0, 2-16:1) transport, ER membrane-mitochondrial membrane (r_3759)
   phosphatidate (1-16:0, 2-16:1) [endoplasmic reticulum membrane] <-> phosphatidate (1-16:0, 2-16:1) [mitochondrial membrane]

1069. phosphatidate (1-16:0, 2-16:1) transport, ER membrane-Golgi membrane (r_3797)
   phosphatidate (1-16:0, 2-16:1) [endoplasmic reticulum membrane] <-> phosphatidate (1-16:0, 2-16:1) [Golgi membrane]

1070. phosphatidate (1-16:0, 2-16:1) transport, ER membrane-vacuolar membrane (r_3829)
   phosphatidate (1-16:0, 2-16:1) [endoplasmic reticulum membrane] <-> phosphatidate (1-16:0, 2-16:1) [vacuolar membrane]

1071. phosphatidate (1-16:0, 2-16:1) [endoplasmic reticulum membrane] SLIME rxn (r_4080)
   phosphatidate (1-16:0, 2-16:1) [endoplasmic reticulum membrane] -> 0.64487 phosphatidate backbone [endoplasmic reticulum membrane] + 0.256429 C16:0 chain [cytoplasm] + 0.254413 C16:1 chain [cytoplasm]

1072. phosphatidate (1-16:1, 2-16:1) transport, cell envelope-ER membrane (r_3904)
   phosphatidate (1-16:1, 2-16:1) [cell envelope] <-> phosphatidate (1-16:1, 2-16:1) [endoplasmic reticulum membrane]

1073. phosphatidate (1-16:1, 2-16:1) transport, ER membrane-mitochondrial membrane (r_3760)
   phosphatidate (1-16:1, 2-16:1) [endoplasmic reticulum membrane] <-> phosphatidate (1-16:1, 2-16:1) [mitochondrial membrane]

1074. phosphatidate (1-16:1, 2-16:1) transport, ER membrane-Golgi membrane (r_3798)
   phosphatidate (1-16:1, 2-16:1) [endoplasmic reticulum membrane] <-> phosphatidate (1-16:1, 2-16:1) [Golgi membrane]

1075. phosphatidate (1-16:1, 2-16:1) transport, ER membrane-vacuolar membrane (r_3830)
   phosphatidate (1-16:1, 2-16:1) [endoplasmic reticulum membrane] <-> phosphatidate (1-16:1, 2-16:1) [vacuolar membrane]

1076. phosphatidate (1-16:1, 2-16:1) [endoplasmic reticulum membrane] SLIME rxn (r_4082)
   phosphatidate (1-16:1, 2-16:1) [endoplasmic reticulum membrane] -> 0.64487 phosphatidate backbone [endoplasmic reticulum membrane] + 0.508826 C16:1 chain [cytoplasm]

1077. phosphatidate (1-18:0, 2-16:1) transport, cell envelope-ER membrane (r_3905)
   phosphatidate (1-18:0, 2-16:1) [cell envelope] <-> phosphatidate (1-18:0, 2-16:1) [endoplasmic reticulum membrane]

1078. phosphatidate (1-18:0, 2-16:1) transport, ER membrane-mitochondrial membrane (r_3761)
   phosphatidate (1-18:0, 2-16:1) [endoplasmic reticulum membrane] <-> phosphatidate (1-18:0, 2-16:1) [mitochondrial membrane]

1079. phosphatidate (1-18:0, 2-16:1) transport, ER membrane-Golgi membrane (r_3799)
   phosphatidate (1-18:0, 2-16:1) [endoplasmic reticulum membrane] <-> phosphatidate (1-18:0, 2-16:1) [Golgi membrane]

1080. phosphatidate (1-18:0, 2-16:1) transport, ER membrane-vacuolar membrane (r_3831)
   phosphatidate (1-18:0, 2-16:1) [endoplasmic reticulum membrane] <-> phosphatidate (1-18:0, 2-16:1) [vacuolar membrane]

1081. phosphatidate (1-18:0, 2-16:1) [endoplasmic reticulum membrane] SLIME rxn (r_4084)
   phosphatidate (1-18:0, 2-16:1) [endoplasmic reticulum membrane] -> 0.67494 phosphatidate backbone [endoplasmic reticulum membrane] + 0.254413 C16:1 chain [cytoplasm] + 0.284483 C18:0 chain [cytoplasm]

1082. phosphatidate (1-18:1, 2-16:1) transport, cell envelope-ER membrane (r_3906)
   phosphatidate (1-18:1, 2-16:1) [cell envelope] <-> phosphatidate (1-18:1, 2-16:1) [endoplasmic reticulum membrane]

1083. phosphatidate (1-18:1, 2-16:1) transport, ER membrane-mitochondrial membrane (r_3762)
   phosphatidate (1-18:1, 2-16:1) [endoplasmic reticulum membrane] <-> phosphatidate (1-18:1, 2-16:1) [mitochondrial membrane]